Path2Models BMID000000140953: Pentose and glucuronate interconversions
Organism: Ralstonia solanacearum CFBP2957
4 reactions and 6 genes.
The model assigns no subsystems; reactions are grouped by the KEGG pathway of their KEGG reaction, so a group may be only a fragment of its pathway. Arrows are two-way because the pipeline did not curate directions.

1. D-Ribulose-5-phosphate 3-epimerase (MNXR4653_i), EC 5.1.3.1
   D-xylulose 5-phosphate(2-) <=> D-ribulose 5-phosphate(2-)  (intracellular)
   Genes: RCFBP_10578

2. UTP:alpha-D-glucose-1-phosphate uridylyltransferase (MNXR37123_i), EC 2.7.7.9
   H(+) + diphosphate(3-) + UDP-D-glucose(2-) <=> H(+) + UTP (3-) + alpha-D-glucose 1-phosphate(2-)  (intracellular)
   Genes: RCFBP_11155

3. UDP-glucose:NAD+ 6-oxidoreductase (MNXR24865_i), EC 1.1.1.22
   H2O + UDP-D-glucose(2-) + 2 NAD(+) <=> 3 H(+) + 2 NADH(2-) + UDP-alpha-D-glucuronate(3-)  (intracellular)
   Genes: RCFBP_20568

4. 2,5-dioxopentanoate:NADP+ 5-oxidoreductase (MNXR5727_i), EC 1.2.1.-, 1.2.1.26, 1.2.1.3
   H2O + NADP(+) + 2,5-dioxopentanoate <=> 2 H(+) + 2-oxoglutarate + NADPH  (intracellular)
   Genes: RCFBP_10309 or RCFBP_11081 or RCFBP_21293